Organism: Saccharomyces cerevisiae
Category: Metabolite Pathway / Metabolic

Steps:
1. Hydrogen Ion + Glycerone phosphate + NADPH => NADP + Glycerol 3-phosphate
2. (2E)-Hexadecenoyl-CoA + Glycerol 3-phosphate => Coenzyme A + 1-palmitoylglycerol 3-phosphate; catalyst: Glycerol-3-phosphate O-acyltransferase (GPT2, SCT1)
3. Palmityl-CoA + 1-palmitoylglycerol 3-phosphate => Coenzyme A + PA(15:1(9Z)/15:1(9Z)); catalyst: oleoyl-CoA: lysophosphatidate acyltransferase (LOA1, ALE1, TGL4, SLC1, TGL5)
4. Transport: PA(15:1(9Z)/15:1(9Z)) [Mitochondrial Outer Membrane] => PA(15:1(9Z)/15:1(9Z)) [Inner Membrane]; transporter: Ups1/Mdm35p heterodimer (UPS1, MDM35)
5. Transport: PA(15:1(9Z)/15:1(9Z)) [Endoplasmic Reticulum] => PA(15:1(9Z)/15:1(9Z)) [Mitochondrial Outer Membrane]; transporter: ERMES COMPLEX (MMM1, MDM12, MDM10, MDM34)
6. Cytidine triphosphate + Hydrogen Ion + PA(15:1(9Z)/15:1(9Z)) => CDP-DG(15:1(9Z)/15:1(9Z)) + Pyrophosphate; catalyst: Phosphatidate cytidylyltransferase (CDS1, TAM41); EC 2.7.7.41
7. CDP-DG(15:1(9Z)/15:1(9Z)) + Glycerol 3-phosphate => PGP(15:1(9Z)/15:1(9Z)) + Cytidine monophosphate + Hydrogen Ion; catalyst: CDP-diacylglycerol--glycerol-3-phosphate 3-phosphatidyltransferase (PGS1); EC 2.7.8.5
8. PGP(15:1(9Z)/15:1(9Z)) + Water => PG(15:1(9Z)/15:1(9Z)) + Phosphate; catalyst: Phosphatidylglycerophosphatase GEP4, mitochondrial (GEP4); EC 3.1.3.27
9. PG(15:1(9Z)/15:1(9Z)) + CDP-DG(16:0/26:0) => Cytidine monophosphate + CL(15:1(9Z)/15:1(9Z)/16:0/26:0) + Hydrogen Ion; catalyst: Cardiolipin synthase (CMP-forming) (CRD1); EC 2.7.8.41
10. CL(15:1(9Z)/15:1(9Z)/16:0/26:0) => CL(15:1(9Z)/15:1(9Z)/16:0/26:0) (the change is not specified)
11. CL(15:1(9Z)/15:1(9Z)/16:0/26:0) => 1-MLCL(0:0/15:1(9Z)/15:1(9Z)/16:0); catalyst: lipase Cldp1 (CENPK1137D_3078)
12. 1-MLCL(0:0/15:1(9Z)/15:1(9Z)/16:0) => 2-MLCL(15:1(9Z)/15:1(9Z)/16:0/0:0)
13. 2-MLCL(15:1(9Z)/15:1(9Z)/16:0/0:0) => 2-MLCL(15:1(9Z)/15:1(9Z)/16:0/0:0) (the change is not specified)
14. 2-MLCL(15:1(9Z)/15:1(9Z)/16:0/0:0) => CL(15:1(9Z)/15:1(9Z)/16:0/26:0); catalyst: transacylase Taz1p (CENPK1137D_1833)

Proteins:
Glycerol-3-phosphate O-acyltransferase 2 (GPT2, P36148); Glycerol-3-phosphate O-acyltransferase 1 (SCT1, P32784); acyl-CoA:lyso-phospholipid acyltransferase (ALE1, Q08548); Probable 1-acyl-sn-glycerol-3-phosphate acyltransferase (SLC1, P33333); Lipase 4 (TGL4, P36165); Lysophosphatidic acid:oleoyl-CoA acyltransferase 1 (LOA1, Q06508); Lipase 5 (TGL5, Q12043); CDP-diacylglycerol--glycerol-3-phosphate 3-phosphatidyltransferase (PGS1, P25578); Phosphatidate cytidylyltransferase, mitochondrial (TAM41, P53230); Phosphatidylglycerophosphatase GEP4, mitochondrial (GEP4, P38812); Protein UPS1, mitochondrial (UPS1, Q05776); Mitochondrial distribution and morphology protein 34 (MDM34, P53083); Phosphatidate cytidylyltransferase (CDS1, P38221); Mitochondrial distribution and morphology protein 35 (MDM35, O60200); Maintenance of mitochondrial morphology protein 1 (MMM1, P41800); Mitochondrial distribution and morphology protein 10 (MDM10, P18409); Mitochondrial distribution and morphology protein 12 (MDM12, Q92328); Cardiolipin synthase (CMP-forming) (CRD1, Q07560); lipase Cldp1 (CENPK1137D_3078, N1P9W4); transacylase Taz1p (CENPK1137D_1833, N1NWI7)

Metabolites:
(2E)-Hexadecenoyl-CoA; 1-MLCL(0:0/15:1(9Z)/15:1(9Z)/16:0); 1-palmitoylglycerol 3-phosphate; 2-MLCL(15:1(9Z)/15:1(9Z)/16:0/0:0); CDP-DG(15:1(9Z)/15:1(9Z)); CDP-DG(16:0/26:0); CL(15:1(9Z)/15:1(9Z)/16:0/26:0); Coenzyme A; Cytidine monophosphate; Cytidine triphosphate; Glycerol 3-phosphate; Glycerone phosphate; Hydrogen Ion; NADP; NADPH; PA(15:1(9Z)/15:1(9Z)); PG(15:1(9Z)/15:1(9Z)); PGP(15:1(9Z)/15:1(9Z)); Palmityl-CoA; Phosphate; Pyrophosphate; Water

Summary:
The biosynthesis of cardiolipin (CL) begins in the endoplasmic reticulum. Glycerone phosphate interacts with an NADPH resulting in the release of NADP and glycerol 3-phosphate. Glycerol 3-phosphate reacts with glycerol-3-phosphate O-acyltransferase resulting in the release of 1-acyl-sn-glycerol 3-phosphate (lysophosphatidic acid or LysoPA). The resulting compound reacts with an acyl-CoA via lysophosphatidate acyltransferase, resulting in the release of a phosphatidic acid (PA or 1,2-diacyl-sn-glycerol 3-phosphate). Phosphatidic acid is transported to the mitochondrial outer membrane. Once in, it gets transported into the mitochondrial inner membrane. The phosphatidic acid reacts with cytidine triphosphate through a phosphatidate cytidyltransferase resulting in the release of a CDP-diacylglycerol (CDP-DG). The resulting compound reacts with a glycerol 3-phosphate through a CDP-diacylglycerol-glycerol-3-phosphate 3-phosphatidyltransferase resulting in the release of cytidine monophosphate and phosphatidylglycerophosphate (PGP). PGP reacts with phosphatidylglycerophosphatase GEP4 resulting in the release of phosphatidylglycerol (PG). PG reacts with a CDP-DG through a cardiolipin synthase resulting in the release of CL and cytidine monophosphate. Cardiolipin remodelling begins with the removal of an acyl chain to form 1-monolysocardiolipin (1-MLCL) via the lipase Cld1p. This is followed by the enzyme Taz1p transferring an acyl chain from a phospholipid (e.g. phosphatidylcholine) to reform cardiolipin.

References:
PMID 8196651, PMID 7961476, PMID 15210723, PMID 7476212, PMID 8789261, PMID 9169874, PMID 11544256, PMID 8196765, PMID 24374639, PMID 7608137, PMID 1332308, PMID 8972579, PMID 8203164

Pathway: Cardiolipin Biosynthesis CL(15:1(9Z)/15:1(9Z)/16:0/26:0) (SMP0011385, PW012243)